Model Exported from COBRA Toolbox (hongzhonglu/yeast_GEM_multi_omics_analysis): Fructose and mannose metabolism
Organism: Saccharomyces cerevisiae S288C
7 reactions and 7 genes.

- D-mannose 1-phosphate + GTP + H+ => diphosphate + GDP-alpha-D-mannose in the cytoplasm. mannose-1-phosphate guanylyltransferase, encoded by PSA1.
- D-mannose 1-phosphate <=> D-mannose 6-phosphate in the cytoplasm. phosphomannomutase, encoded by SEC53.
- D-mannose 6-phosphate <=> D-fructose 6-phosphate in the cytoplasm. mannose-6-phosphate isomerase, encoded by PMI40. alternative MetaNetX ID MNXR124423 (PR #220)
- ATP + D-fructose 1-phosphate => ADP + D-fructose 1,6-bisphosphate + H+ in the cytoplasm. fructose-1-phosphate kinase, no gene assigned.
- ATP + beta-D-Fructose 6-phosphate => ADP + beta-D-fructose 2,6-bisphosphate + H+ in the cytoplasm. ATP:D-fructose-6-phosphate 2-phosphotransferase, encoded by YLR345W. added after new annotation (PR #142)
- beta-D-fructose 2,6-bisphosphate + H2O => D-fructose 6-phosphate + phosphate in the cytoplasm. fructose-2,6-bisphosphate 2-phosphatase, encoded by YLR345W or FBP26.
- ATP + D-glyceraldehyde => ADP + glyceraldehyde 3-phosphate + H+ in the cytoplasm. D-glyceraldehyde kinase, encoded by DAK1 or DAK2. New rxns from databases curation (PR #304)

Genes: YLR345W, FBP26, PSA1, PMI40, SEC53, DAK1, DAK2